Tetrahydrobiopterin metabolism in Escherichia coli O104 H4 str Ec12 0466
Subsystem of AGORA2 Escherichia coli O104 H4 str Ec12 0466, a genome-scale metabolic model of Escherichia coli O104 H4 str Ec12 0466, version 2.01. It holds 3 reactions and 2 genes.

- 6,7-dihydrobiopterin + H+ + NADH → NAD+ + 5,6,7,8-tetrahydrobiopterin in the cytosol. 6, 7-Dihydropteridine Reductase (EC 1.5.1.34), encoded by AK818_RS21785. MetaNetX MNXR97436.
- GTP + H2O → 7,8-dihydroneopterin 3-triphosphate(4-) + Formate + H+ in the cytosol. GTP Cyclohydrolase I (EC 3.5.4.16), encoded by 1240779.3.1160_1.peg. Rhea 17476; KEGG R00424; MetaNetX MNXR100453.
- 6,7-dihydrobiopterin + H+ + NADPH → NADP+ + 5,6,7,8-tetrahydrobiopterin in the cytosol. NADPH:6, 7-Dihydropteridine Oxidoreductase Ec:1.5.1.34, encoded by AK818_RS21785. MetaNetX MNXR105334.

Genes: AK818_RS21785, 1240779.3.1160_1.peg